Metabolic pathways - Methanosarcina sp. MTP4 (part 1 of 5)
KEGG pathway metm01100
Organism: Methanosarcina sp. MTP4 (Prokaryotes > Archaea > Methanobacteriota > Methanosarcina)
The steps and any description are KEGG's general ones. This genome's genes are matched to them by orthology.
Class: Pathway map

2-Oxocarboxylic acid chain extension, 2-oxoglutarate => 2-oxoadipate => 2-oxopimelate => 2-oxosuberate (module M00608, complete in this genome)
(1) 2-Oxoglutarate + Acetyl-CoA <=> (R)-2-Hydroxybutane-1,2,4-tricarboxylate. Acetyl-CoA + H2O + 2-Oxoglutarate <=> (R)-2-Hydroxybutane-1,2,4-tricarboxylate + CoA (R00271, EC 2.3.3.14). Catalysed by methanogen homocitrate synthase: MSMTP_1363.
(2) (R)-2-Hydroxybutane-1,2,4-tricarboxylate <=> (Z)-But-1-ene-1,2,4-tricarboxylate. (R)-2-Hydroxybutane-1,2,4-tricarboxylate <=> (Z)-But-1-ene-1,2,4-tricarboxylate + H2O (R03444, EC 4.2.1.114). Catalysed by methanogen homoaconitase large subunit: MSMTP_2281; methanogen homoaconitase small subunit: MSMTP_0731.
(3) (Z)-But-1-ene-1,2,4-tricarboxylate <=> Homoisocitrate. Homoisocitrate <=> (Z)-But-1-ene-1,2,4-tricarboxylate + H2O (R04371, EC 4.2.1.114). Catalysed by methanogen homoaconitase large subunit: MSMTP_2281; methanogen homoaconitase small subunit: MSMTP_0731.
  Alternative to steps 2-3: (R)-2-Hydroxybutane-1,2,4-tricarboxylate <=> Homoisocitrate (R09720, EC 4.2.1.114). Catalysed by methanogen homoaconitase large subunit: MSMTP_2281; methanogen homoaconitase small subunit: MSMTP_0731.
(4) Homoisocitrate <=> 2-Oxoadipate. Homoisocitrate + NAD+ <=> 2-Oxoadipate + CO2 + NADH + H+ (R01934, EC 1.1.1.87). Catalysed by methanogen homoisocitrate dehydrogenase: MSMTP_0734.
(5) 2-Oxoadipate + Acetyl-CoA <=> (R)-(Homo)2-citrate. 2-Oxoadipate + Acetyl-CoA + H2O <=> (R)-(Homo)2-citrate + CoA (R08331, EC 2.3.3.-). Catalysed by methanogen homocitrate synthase: MSMTP_1363.
(6) (R)-(Homo)2-citrate <=> cis-(Homo)2-aconitate. (R)-(Homo)2-citrate <=> cis-(Homo)2-aconitate + H2O (R10392, EC 4.2.1.114). Catalysed by methanogen homoaconitase large subunit: MSMTP_2281; methanogen homoaconitase small subunit: MSMTP_0731.
(7) cis-(Homo)2-aconitate <=> (-)-threo-Iso(homo)2-citrate. cis-(Homo)2-aconitate + H2O <=> (-)-threo-Iso(homo)2-citrate (R10393, EC 4.2.1.114). Catalysed by methanogen homoaconitase large subunit: MSMTP_2281; methanogen homoaconitase small subunit: MSMTP_0731.
  Alternative to steps 6-7: (R)-(Homo)2-citrate <=> (-)-threo-Iso(homo)2-citrate (R10391, EC 4.2.1.114). Catalysed by methanogen homoaconitase large subunit: MSMTP_2281; methanogen homoaconitase small subunit: MSMTP_0731.
(8) (-)-threo-Iso(homo)2-citrate <=> 2-Oxopimelate. (-)-threo-Iso(homo)2-citrate + NAD+ <=> 2-Oxopimelate + CO2 + NADH + H+ (R08214, EC 1.1.1.-). Catalysed by methanogen homoisocitrate dehydrogenase: MSMTP_0734.
(9) 2-Oxopimelate + Acetyl-CoA <=> (R)-(Homo)3-citrate. 2-Oxopimelate + Acetyl-CoA + H2O <=> (R)-(Homo)3-citrate + CoA (R08332, EC 2.3.3.-). Catalysed by methanogen homocitrate synthase: MSMTP_1363.
(10) (R)-(Homo)3-citrate <=> cis-(Homo)3-aconitate. (R)-(Homo)3-citrate <=> cis-(Homo)3-aconitate + H2O (R10395, EC 4.2.1.114). Catalysed by methanogen homoaconitase large subunit: MSMTP_2281; methanogen homoaconitase small subunit: MSMTP_0731.
(11) cis-(Homo)3-aconitate <=> (-)-threo-Iso(homo)3-citrate. cis-(Homo)3-aconitate + H2O <=> (-)-threo-Iso(homo)3-citrate (R10396, EC 4.2.1.114). Catalysed by methanogen homoaconitase large subunit: MSMTP_2281; methanogen homoaconitase small subunit: MSMTP_0731.
  Alternative to steps 10-11: (R)-(Homo)3-citrate <=> (-)-threo-Iso(homo)3-citrate (R10394, EC 4.2.1.114). Catalysed by methanogen homoaconitase large subunit: MSMTP_2281; methanogen homoaconitase small subunit: MSMTP_0731.
(12) (-)-threo-Iso(homo)3-citrate <=> 2-Oxosuberate. (-)-threo-Iso(homo)3-citrate + NAD+ <=> 2-Oxosuberate + CO2 + NADH + H+ (R08215, EC 1.1.1.-). Catalysed by methanogen homoisocitrate dehydrogenase: MSMTP_0734.

Methanogenesis, CO2 => methane (module M00567, complete in this genome)
(1) CO2 <=> Formylmethanofuran. Formylmethanofuran + 2 Oxidized ferredoxin + H2O <=> Methanofuran + 2 Reduced ferredoxin + CO2 + 2 H+ (R03015, EC 1.2.7.12). Catalysed by formylmethanofuran dehydrogenase subunit A: MSMTP_2610, MSMTP_2998; formylmethanofuran dehydrogenase subunit B: MSMTP_1472, MSMTP_2609, MSMTP_2995; formylmethanofuran dehydrogenase subunit C: MSMTP_2611, MSMTP_2997; formylmethanofuran dehydrogenase subunit D: MSMTP_1473, MSMTP_2608, MSMTP_2996; 4Fe-4S ferredoxin: MSMTP_1468, MSMTP_2999; 4Fe-4S ferredoxin: MSMTP_1471, MSMTP_2751; formylmethanofuran dehydrogenase subunit E: MSMTP_2962, MSMTP_3000.
(2) Formylmethanofuran <=> 5-Formyl-5,6,7,8-tetrahydromethanopterin. Formylmethanofuran + 5,6,7,8-Tetrahydromethanopterin <=> Methanofuran + 5-Formyl-5,6,7,8-tetrahydromethanopterin (R03390, EC 2.3.1.101). Catalysed by formylmethanofuran--tetrahydromethanopterin N-formyltransferase: MSMTP_3245.
(3) 5-Formyl-5,6,7,8-tetrahydromethanopterin <=> 5,10-Methenyltetrahydromethanopterin. 5,10-Methenyltetrahydromethanopterin + H2O <=> 5-Formyl-5,6,7,8-tetrahydromethanopterin + H+ (R03464, EC 3.5.4.27). Catalysed by methenyltetrahydromethanopterin cyclohydrolase: MSMTP_2066.
(4) 5,10-Methenyltetrahydromethanopterin <=> 5,10-Methylenetetrahydromethanopterin. 5,10-Methylenetetrahydromethanopterin + Coenzyme F420 + H+ <=> 5,10-Methenyltetrahydromethanopterin + Reduced coenzyme F420 (R04456, EC 1.5.98.1). Catalysed by methylenetetrahydromethanopterin dehydrogenase: MSMTP_0225.
(5) 5,10-Methylenetetrahydromethanopterin <=> 5-Methyl-5,6,7,8-tetrahydromethanopterin. 5,10-Methylenetetrahydromethanopterin + Reduced coenzyme F420 <=> 5-Methyl-5,6,7,8-tetrahydromethanopterin + Coenzyme F420 (R04464, EC 1.5.98.2). Catalysed by 5,10-methylenetetrahydromethanopterin reductase: MSMTP_0746.
(6) 5-Methyl-5,6,7,8-tetrahydromethanopterin + Coenzyme M => 2-(Methylthio)ethanesulfonate. 5-Methyl-5,6,7,8-tetrahydromethanopterin + Coenzyme M + 2 Sodium cation(side 1) <=> 5,6,7,8-Tetrahydromethanopterin + 2-(Methylthio)ethanesulfonate + 2 Sodium cation(side 2) (R04347, EC 7.2.1.4). Catalysed by tetrahydromethanopterin S-methyltransferase subunit A: MSMTP_1079, MSMTP_2101, MSMTP_3021; tetrahydromethanopterin S-methyltransferase subunit B: MSMTP_3020; tetrahydromethanopterin S-methyltransferase subunit C: MSMTP_3019; tetrahydromethanopterin S-methyltransferase subunit D: MSMTP_3018; tetrahydromethanopterin S-methyltransferase subunit E: MSMTP_3017; tetrahydromethanopterin S-methyltransferase subunit F: MSMTP_3022; tetrahydromethanopterin S-methyltransferase subunit G: MSMTP_3023; tetrahydromethanopterin S-methyltransferase subunit H: MSMTP_1078, MSMTP_3024.
(7) 2-(Methylthio)ethanesulfonate + Coenzyme B <=> Methane + Coenzyme M 7-mercaptoheptanoylthreonine-phosphate heterodisulfide. Coenzyme B + 2-(Methylthio)ethanesulfonate <=> Coenzyme M 7-mercaptoheptanoylthreonine-phosphate heterodisulfide + Methane (R04541, EC 2.8.4.1). Catalysed by methyl-coenzyme M reductase alpha subunit: MSMTP_0100; methyl-coenzyme M reductase beta subunit: MSMTP_0096; methyl-coenzyme M reductase gamma subunit: MSMTP_0099.
(8) Coenzyme M 7-mercaptoheptanoylthreonine-phosphate heterodisulfide <=> Coenzyme B + Coenzyme M. Coenzyme B + Coenzyme M + 2 Oxidized ferredoxin <=> Coenzyme M 7-mercaptoheptanoylthreonine-phosphate heterodisulfide + 2 Reduced ferredoxin + 2 H+ (R11931, EC 1.8.7.3). Catalysed by heterodisulfide reductase subunit A2: MSMTP_1469; heterodisulfide reductase subunit B2: MSMTP_0364; heterodisulfide reductase subunit C2: MSMTP_0365; heterodisulfide reductase subunit A1: MSMTP_2284; heterodisulfide reductase subunit B1: MSMTP_2282; heterodisulfide reductase subunit C1: MSMTP_2283. Alternatively: Coenzyme M 7-mercaptoheptanoylthreonine-phosphate heterodisulfide + Dihydromethanophenazine <=> Coenzyme B + Coenzyme M + Methanophenazine (R04540, EC 1.8.98.1). Catalysed by heterodisulfide reductase subunit D: MSMTP_2735; heterodisulfide reductase subunit E: MSMTP_2736. Alternatively: Coenzyme B + Coenzyme M + 2 Coenzyme F420 + 2 Reduced ferredoxin + 2 H+ <=> Coenzyme M 7-mercaptoheptanoylthreonine-phosphate heterodisulfide + 2 Reduced coenzyme F420 + 2 Oxidized ferredoxin (R11928, EC 1.8.98.4). Catalysed by heterodisulfide reductase subunit A2: MSMTP_1469; heterodisulfide reductase subunit B2: MSMTP_0364; heterodisulfide reductase subunit C2: MSMTP_0365. Alternatively: Coenzyme B + Coenzyme M + 2 Reduced ferredoxin + 2 H+ <=> Coenzyme M 7-mercaptoheptanoylthreonine-phosphate heterodisulfide + 2 Oxidized ferredoxin + 2 Hydrogen (R11943, EC 1.8.98.5). Catalysed by heterodisulfide reductase subunit A2: MSMTP_1469; heterodisulfide reductase subunit B2: MSMTP_0364; heterodisulfide reductase subunit C2: MSMTP_0365. Alternatively: Coenzyme B + Coenzyme M + 2 Reduced ferredoxin + 2 CO2 + 2 H+ <=> Coenzyme M 7-mercaptoheptanoylthreonine-phosphate heterodisulfide + 2 Oxidized ferredoxin + 2 Formate (R11944, EC 1.8.98.6). Catalysed by heterodisulfide reductase subunit A2: MSMTP_1469; heterodisulfide reductase subunit B2: MSMTP_0364; heterodisulfide reductase subunit C2: MSMTP_0365; formate dehydrogenase (coenzyme F420) alpha subunit: MSMTP_1177.

Valine/isoleucine biosynthesis, pyruvate => valine / 2-oxobutanoate => isoleucine (module M00019, complete in this genome)
(1) Pyruvate <=> (S)-2-Acetolactate. (S)-2-Acetolactate + CO2 <=> 2 Pyruvate (R00226, EC 2.2.1.6). Catalysed by acetolactate synthase I/II/III large subunit: MSMTP_0707, MSMTP_1567, MSMTP_2148; acetolactate synthase I/III small subunit: MSMTP_0708.
(2) (S)-2-Acetolactate <=> 3-Hydroxy-3-methyl-2-oxobutanoic acid (R05071, EC 1.1.1.86). Catalysed by ketol-acid reductoisomerase: MSMTP_0709.
(3) 3-Hydroxy-3-methyl-2-oxobutanoic acid => (R)-2,3-Dihydroxy-3-methylbutanoate. (R)-2,3-Dihydroxy-3-methylbutanoate + NADP+ <=> 3-Hydroxy-3-methyl-2-oxobutanoic acid + NADPH + H+ (R04440, EC 1.1.1.86). Catalysed by ketol-acid reductoisomerase: MSMTP_0709.
  Alternative to steps 2-3: (S)-2-Acetolactate => (R)-2,3-Dihydroxy-3-methylbutanoate. (R)-2,3-Dihydroxy-3-methylbutanoate + NADP+ <=> (S)-2-Acetolactate + NADPH + H+ (R04439, EC 1.1.1.86). Catalysed by ketol-acid reductoisomerase: MSMTP_0709.
(4) (R)-2,3-Dihydroxy-3-methylbutanoate <=> 3-Methyl-2-oxobutanoic acid. (R)-2,3-Dihydroxy-3-methylbutanoate <=> 3-Methyl-2-oxobutanoic acid + H2O (R04441, EC 4.2.1.9). Catalysed by dihydroxy-acid dehydratase: MSMTP_1075.
(5) 3-Methyl-2-oxobutanoic acid <=> L-Valine. L-Valine + 2-Oxoglutarate <=> 3-Methyl-2-oxobutanoic acid + L-Glutamate (R01214, EC 2.6.1.42). Catalysed by branched-chain amino acid aminotransferase: MSMTP_0288.
(6) New starting compound: 2-Oxobutanoate <=> (S)-2-Aceto-2-hydroxybutanoate. Pyruvate + 2-Oxobutanoate <=> (S)-2-Aceto-2-hydroxybutanoate + CO2 (R08648, EC 2.2.1.6). Catalysed by acetolactate synthase I/II/III large subunit: MSMTP_0707, MSMTP_1567, MSMTP_2148; acetolactate synthase I/III small subunit: MSMTP_0708.
(7) (S)-2-Aceto-2-hydroxybutanoate <=> (R)-3-Hydroxy-3-methyl-2-oxopentanoate (R05069, EC 1.1.1.86). Catalysed by ketol-acid reductoisomerase: MSMTP_0709.
(8) (R)-3-Hydroxy-3-methyl-2-oxopentanoate => (R)-2,3-Dihydroxy-3-methylpentanoate. (R)-2,3-Dihydroxy-3-methylpentanoate + NADP+ <=> (R)-3-Hydroxy-3-methyl-2-oxopentanoate + NADPH + H+ (R05068, EC 1.1.1.86). Catalysed by ketol-acid reductoisomerase: MSMTP_0709.
(9) (R)-2,3-Dihydroxy-3-methylpentanoate <=> (S)-3-Methyl-2-oxopentanoic acid. (R)-2,3-Dihydroxy-3-methylpentanoate <=> (S)-3-Methyl-2-oxopentanoic acid + H2O (R05070, EC 4.2.1.9). Catalysed by dihydroxy-acid dehydratase: MSMTP_1075.
(10) (S)-3-Methyl-2-oxopentanoic acid <=> L-Isoleucine. L-Isoleucine + 2-Oxoglutarate <=> (S)-3-Methyl-2-oxopentanoic acid + L-Glutamate (R02199, EC 2.6.1.42). Catalysed by branched-chain amino acid aminotransferase: MSMTP_0288.

Methanogenesis, acetate => methane (module M00357, complete in this genome)
(1) Acetate <=> Acetyl phosphate. ATP + Acetate <=> ADP + Acetyl phosphate (R00315, EC 2.7.2.1). Catalysed by acetate kinase: MSMTP_2411.
(2) Acetyl phosphate <=> Acetyl-CoA. Acetyl-CoA + Orthophosphate <=> CoA + Acetyl phosphate (R00230, EC 2.3.1.8). Catalysed by phosphate acetyltransferase: MSMTP_2412.
  Alternative to steps 1-2: Acetate <=> Acetyl-CoA. ATP + Acetate + CoA <=> AMP + Diphosphate + Acetyl-CoA (R00235, EC 6.2.1.1). Catalysed by acetyl-CoA synthetase: MSMTP_1759.
(3) Acetyl-CoA <=> 5-Methyl-5,6,7,8-tetrahydromethanopterin. Acetyl-CoA + 5,6,7,8-Tetrahydromethanopterin <=> CoA + 5-Methyl-5,6,7,8-tetrahydromethanopterin + CO (R09096). Catalysed by acetyl-CoA decarbonylase/synthase, CODH/ACS complex subunit beta: MSMTP_0685, MSMTP_0693; acetyl-CoA decarbonylase/synthase, CODH/ACS complex subunit delta: MSMTP_0683, MSMTP_0691; acetyl-CoA decarbonylase/synthase, CODH/ACS complex subunit gamma: MSMTP_0682, MSMTP_0690.
(4) 5-Methyl-5,6,7,8-tetrahydromethanopterin + Coenzyme M => 2-(Methylthio)ethanesulfonate. Reaction R04347 (MSMTP_1079, MSMTP_2101, MSMTP_3021, MSMTP_3020, MSMTP_3019, MSMTP_3018, MSMTP_3017, MSMTP_3022, MSMTP_3023, MSMTP_1078, MSMTP_3024), as in step 6 of module M00567.
(5) 2-(Methylthio)ethanesulfonate + Coenzyme B <=> Methane + Coenzyme M 7-mercaptoheptanoylthreonine-phosphate heterodisulfide. Reaction R04541 (MSMTP_0100, MSMTP_0096, MSMTP_0099), as in step 7 of module M00567.
(6) Coenzyme M 7-mercaptoheptanoylthreonine-phosphate heterodisulfide <=> Coenzyme B + Coenzyme M. Reaction R11931 (MSMTP_1469, MSMTP_0364, MSMTP_0365, MSMTP_2284, MSMTP_2282, MSMTP_2283), as in step 8 of module M00567. Alternatively: Reaction R04540 (MSMTP_2735, MSMTP_2736), as in step 8 of module M00567. Alternatively: Reaction R11928 (MSMTP_1469, MSMTP_0364, MSMTP_0365), as in step 8 of module M00567. Alternatively: Reaction R11943 (MSMTP_1469, MSMTP_0364, MSMTP_0365), as in step 8 of module M00567. Alternatively: Reaction R11944 (MSMTP_1469, MSMTP_0364, MSMTP_0365, MSMTP_1177), as in step 8 of module M00567.

Glycolysis (Embden-Meyerhof pathway), glucose => pyruvate (module M00001, complete in this genome)
(1) alpha-D-Glucose <=> alpha-D-Glucose 6-phosphate. alpha-D-Glucose + ADP <=> alpha-D-Glucose 6-phosphate + AMP (R09085, EC 2.7.1.147). Catalysed by ADP-dependent phosphofructokinase/glucokinase: MSMTP_2385, MSMTP_2386.
(2) alpha-D-Glucose 6-phosphate <=> D-Fructose 6-phosphate (R13199, EC 5.3.1.9). Catalysed by glucose-6-phosphate isomerase, archaeal: MSMTP_0145, MSMTP_2621.
(3) D-Fructose 6-phosphate <=> D-Fructose 1,6-bisphosphate. ADP + D-Fructose 6-phosphate <=> AMP + D-Fructose 1,6-bisphosphate (R05805, EC 2.7.1.146). Catalysed by ADP-dependent phosphofructokinase/glucokinase: MSMTP_2385, MSMTP_2386.
(4) D-Fructose 1,6-bisphosphate <=> Glycerone phosphate + D-Glyceraldehyde 3-phosphate (R01068, EC 4.1.2.13). Catalysed by fructose-bisphosphate aldolase / 6-deoxy-5-ketofructose 1-phosphate synthase: MSMTP_0658; fructose-bisphosphate aldolase / 2-amino-3,7-dideoxy-D-threo-hept-6-ulosonate synthase: MSMTP_0060, MSMTP_2943.
(5) Glycerone phosphate <=> D-Glyceraldehyde 3-phosphate. D-Glyceraldehyde 3-phosphate <=> Glycerone phosphate (R01015, EC 5.3.1.1). Catalysed by triosephosphate isomerase (TIM): MSMTP_0041.
(6) D-Glyceraldehyde 3-phosphate <=> 3-Phospho-D-glyceroyl phosphate. D-Glyceraldehyde 3-phosphate + Orthophosphate + NAD+ <=> 3-Phospho-D-glyceroyl phosphate + NADH + H+ (R01061, EC 1.2.1.59). Catalysed by glyceraldehyde-3-phosphate dehydrogenase (NAD(P)+) (phosphorylating): MSMTP_1360. Alternatively: D-Glyceraldehyde 3-phosphate + Orthophosphate + NADP+ <=> 3-Phospho-D-glyceroyl phosphate + NADPH + H+ (R01063, EC 1.2.1.59). Catalysed by glyceraldehyde-3-phosphate dehydrogenase (NAD(P)+) (phosphorylating): MSMTP_1360.
(7) 3-Phospho-D-glyceroyl phosphate <=> 3-Phospho-D-glycerate. ATP + 3-Phospho-D-glycerate <=> ADP + 3-Phospho-D-glyceroyl phosphate (R01512, EC 2.7.2.3). Catalysed by phosphoglycerate kinase: MSMTP_2399.
(8) 3-Phospho-D-glycerate <=> 2-Phospho-D-glycerate. 2-Phospho-D-glycerate <=> 3-Phospho-D-glycerate (R01518, EC 5.4.2.11, 5.4.2.12). Catalysed by 2,3-bisphosphoglycerate-dependent phosphoglycerate mutase: MSMTP_1900; 2,3-bisphosphoglycerate-independent phosphoglycerate mutase: MSMTP_0458; 2,3-bisphosphoglycerate-independent phosphoglycerate mutase: MSMTP_3139.
(9) 2-Phospho-D-glycerate <=> Phosphoenolpyruvate. 2-Phospho-D-glycerate <=> Phosphoenolpyruvate + H2O (R00658, EC 4.2.1.11). Catalysed by enolase 1/2/3: MSMTP_1552.
(10) Phosphoenolpyruvate <=> Pyruvate. ATP + Pyruvate <=> ADP + Phosphoenolpyruvate (R00200, EC 2.7.1.40). Catalysed by pyruvate kinase: MSMTP_0657.

Methanogenesis, methylamine/dimethylamine/trimethylamine => methane (module M00563, complete in this genome)
(1) Methylamine <=> 2-(Methylthio)ethanesulfonate. Methylamine + Coenzyme M <=> Ammonia + 2-(Methylthio)ethanesulfonate (R09998, EC 2.1.1.247, 2.1.1.248). Catalysed by [methyl-Co(III) methylamine-specific corrinoid protein]:coenzyme M methyltransferase: MSMTP_0576, MSMTP_3048, MSMTP_3126; methylamine---corrinoid protein Co-methyltransferase: MSMTP_1524, MSMTP_3128; monomethylamine corrinoid protein: MSMTP_1523, MSMTP_3127.
(2) New starting compound: Dimethylamine <=> 2-(Methylthio)ethanesulfonate. Dimethylamine + Coenzyme M <=> 2-(Methylthio)ethanesulfonate + Methylamine (R09999, EC 2.1.1.247, 2.1.1.249). Catalysed by [methyl-Co(III) methylamine-specific corrinoid protein]:coenzyme M methyltransferase: MSMTP_0576, MSMTP_3048, MSMTP_3126; dimethylamine---corrinoid protein Co-methyltransferase: MSMTP_1884, MSMTP_2549, MSMTP_2907; dimethylamine corrinoid protein: MSMTP_1618, MSMTP_1885, MSMTP_1906, MSMTP_1911, MSMTP_1918, MSMTP_2548, MSMTP_2912.
(3) New starting compound: Trimethylamine <=> 2-(Methylthio)ethanesulfonate. Trimethylamine + Coenzyme M <=> 2-(Methylthio)ethanesulfonate + Dimethylamine (R09124, EC 2.1.1.247, 2.1.1.250). Catalysed by [methyl-Co(III) methylamine-specific corrinoid protein]:coenzyme M methyltransferase: MSMTP_0576, MSMTP_3048, MSMTP_3126; trimethylamine---corrinoid protein Co-methyltransferase: MSMTP_2550, MSMTP_2911; trimethylamine corrinoid protein: MSMTP_0580, MSMTP_2551, MSMTP_2910.
(4) 2-(Methylthio)ethanesulfonate + Coenzyme B <=> Methane + Coenzyme M 7-mercaptoheptanoylthreonine-phosphate heterodisulfide. Reaction R04541 (MSMTP_0100, MSMTP_0096, MSMTP_0099), as in step 7 of module M00567.
(5) Coenzyme M 7-mercaptoheptanoylthreonine-phosphate heterodisulfide <=> Coenzyme B. Reaction R11931 (MSMTP_1469, MSMTP_0364, MSMTP_0365, MSMTP_2284, MSMTP_2282, MSMTP_2283), as in step 8 of module M00567. Alternatively: Reaction R04540 (MSMTP_2735, MSMTP_2736), as in step 8 of module M00567. Alternatively: Reaction R11928 (MSMTP_1469, MSMTP_0364, MSMTP_0365), as in step 8 of module M00567. Alternatively: Reaction R11943 (MSMTP_1469, MSMTP_0364, MSMTP_0365), as in step 8 of module M00567. Alternatively: Reaction R11944 (MSMTP_1469, MSMTP_0364, MSMTP_0365, MSMTP_1177), as in step 8 of module M00567.

C5 isoprenoid biosynthesis, mevalonate pathway, archaea (module M00849, complete in this genome)
(1) Acetyl-CoA <=> Acetoacetyl-CoA. 2 Acetyl-CoA <=> CoA + Acetoacetyl-CoA (R00238, EC 2.3.1.9). Catalysed by acetyl-CoA C-acetyltransferase: MSMTP_0480.
(2) Acetoacetyl-CoA + Acetyl-CoA <=> (S)-3-Hydroxy-3-methylglutaryl-CoA. (S)-3-Hydroxy-3-methylglutaryl-CoA + CoA <=> Acetyl-CoA + H2O + Acetoacetyl-CoA (R01978, EC 2.3.3.10). Catalysed by hydroxymethylglutaryl-CoA synthase: MSMTP_0479.
(3) (S)-3-Hydroxy-3-methylglutaryl-CoA <=> (R)-Mevalonate. (R)-Mevalonate + CoA + 2 NADP+ <=> (S)-3-Hydroxy-3-methylglutaryl-CoA + 2 NADPH + 2 H+ (R02082, EC 1.1.1.34). Catalysed by hydroxymethylglutaryl-CoA reductase (NADPH): MSMTP_2268.
(4) (R)-Mevalonate <=> (R)-5-Phosphomevalonate. ATP + (R)-Mevalonate <=> ADP + (R)-5-Phosphomevalonate (R02245, EC 2.7.1.36). Catalysed by mevalonate kinase: MSMTP_2867.
(5) (R)-5-Phosphomevalonate <=> trans-Anhydromevalonate 5-phosphate. (R)-5-Phosphomevalonate <=> trans-Anhydromevalonate 5-phosphate + H2O (R12894, EC 4.2.1.182). Catalysed by phosphomecalonate degydratase small subunit: MSMTP_3041; phosphomecalonate degydratase large subunit: MSMTP_3040.
(6) trans-Anhydromevalonate 5-phosphate <=> Isopentenyl phosphate. trans-Anhydromevalonate 5-phosphate <=> Isopentenyl phosphate + CO2 (R12895, EC 4.1.1.126). Catalysed by flavin prenyltransferase: MSMTP_2715; anhydromevalonate phosphate decarboxylase: MSMTP_3039.
(7) From the product of step 3: (R)-Mevalonate <=> (R)-Mevalonate 3-phosphate. Reaction R10779. No gene is listed for this step.
(8) (R)-Mevalonate 3-phosphate <=> (R)-Mevalonate 3,5-bisphosphate. Reaction R10780. No gene is listed for this step.
(9) (R)-Mevalonate 3,5-bisphosphate <=> Isopentenyl phosphate. Reaction R10781. No gene is listed for this step.
(10) Isopentenyl phosphate <=> Isopentenyl diphosphate. ATP + Isopentenyl phosphate <=> ADP + Isopentenyl diphosphate (R10093, EC 2.7.4.26). Catalysed by isopentenyl phosphate kinase: MSMTP_2866.
(11) Isopentenyl diphosphate <=> Dimethylallyl diphosphate (R01123, EC 5.3.3.2). Catalysed by isopentenyl-diphosphate Delta-isomerase: MSMTP_2865.

Tryptophan biosynthesis, chorismate => tryptophan (module M00023, complete in this genome)
(1) Chorismate <=> Anthranilate. Chorismate + Ammonia <=> Anthranilate + Pyruvate + H2O (R00985, EC 4.1.3.27). Catalysed by anthranilate synthase component I: MSMTP_1533; anthranilate synthase component II: MSMTP_1532. Alternatively: Chorismate + L-Glutamine <=> Anthranilate + Pyruvate + L-Glutamate (R00986, EC 4.1.3.27). Catalysed by anthranilate synthase component I: MSMTP_1533; anthranilate synthase component II: MSMTP_1532.
(2) Anthranilate <=> N-(5-Phospho-D-ribosyl)anthranilate. N-(5-Phospho-D-ribosyl)anthranilate + Diphosphate <=> Anthranilate + 5-Phospho-alpha-D-ribose 1-diphosphate (R01073, EC 2.4.2.18). Catalysed by anthranilate phosphoribosyltransferase: MSMTP_1535.
(3) N-(5-Phospho-D-ribosyl)anthranilate <=> 1-(2-Carboxyphenylamino)-1-deoxy-D-ribulose 5-phosphate (R03509, EC 5.3.1.24). Catalysed by phosphoribosylanthranilate isomerase: MSMTP_1534.
(4) 1-(2-Carboxyphenylamino)-1-deoxy-D-ribulose 5-phosphate <=> Indoleglycerol phosphate. 1-(2-Carboxyphenylamino)-1-deoxy-D-ribulose 5-phosphate <=> Indoleglycerol phosphate + CO2 + H2O (R03508, EC 4.1.1.48). Catalysed by indole-3-glycerol phosphate synthase: MSMTP_1538.
(5) Indoleglycerol phosphate <=> L-Tryptophan. L-Serine + Indoleglycerol phosphate <=> L-Tryptophan + D-Glyceraldehyde 3-phosphate + H2O (R02722, EC 4.2.1.20). Catalysed by tryptophan synthase alpha chain: MSMTP_1536; tryptophan synthase beta chain: MSMTP_1537; tryptophan synthase beta chain: MSMTP_2343.

De novo pyrimidine biosynthesis, glutamine (+ PRPP) => UMP (module M00051, complete in this genome)
(1) L-Glutamine <=> Carbamoyl phosphate. 2 ATP + L-Glutamine + HCO3- + H2O <=> 2 ADP + Orthophosphate + L-Glutamate + Carbamoyl phosphate (R00575, EC 6.3.5.5). Catalysed by carbamoyl-phosphate synthase large subunit: MSMTP_1433; carbamoyl-phosphate synthase small subunit: MSMTP_1434.
(2) Carbamoyl phosphate <=> N-Carbamoyl-L-aspartate. Carbamoyl phosphate + L-Aspartate <=> Orthophosphate + N-Carbamoyl-L-aspartate (R01397, EC 2.1.3.2). Catalysed by aspartate carbamoyltransferase catalytic subunit: MSMTP_0199; aspartate carbamoyltransferase regulatory subunit: MSMTP_0198.
(3) N-Carbamoyl-L-aspartate <=> (S)-Dihydroorotate. (S)-Dihydroorotate + H2O <=> N-Carbamoyl-L-aspartate (R01993, EC 3.5.2.3). Catalysed by dihydroorotase: MSMTP_2585.
(4) (S)-Dihydroorotate <=> Orotate. (S)-Dihydroorotate + NAD+ <=> Orotate + H+ + NADH (R01869, EC 1.3.1.14). Catalysed by dihydroorotate dehydrogenase electron transfer subunit: MSMTP_2881; dihydroorotate dehydrogenase (NAD+) catalytic subunit: MSMTP_2882.
(5) Orotate + 5-Phospho-alpha-D-ribose 1-diphosphate <=> Orotidine 5'-phosphate. Orotidine 5'-phosphate + Diphosphate <=> Orotate + 5-Phospho-alpha-D-ribose 1-diphosphate (R01870, EC 2.4.2.10). Catalysed by orotate phosphoribosyltransferase: MSMTP_1152.
(6) Orotidine 5'-phosphate <=> UMP. Orotidine 5'-phosphate <=> UMP + CO2 (R00965, EC 4.1.1.23). Catalysed by orotidine-5'-phosphate decarboxylase: MSMTP_2516.

F420 biosynthesis, archaea (module M00378, complete in this genome)
(1) 5-Amino-6-(1-D-ribitylamino)uracil <=> 5-Amino-5-(4-hydroxybenzyl)-6-(D-ribitylimino)-5,6-dihydrouracil. 5-Amino-6-(1-D-ribitylamino)uracil + L-Tyrosine + S-Adenosyl-L-methionine <=> 5-Amino-5-(4-hydroxybenzyl)-6-(D-ribitylimino)-5,6-dihydrouracil + Iminoglycine + L-Methionine + 5'-Deoxyadenosine (R12161, EC 2.5.1.147). Catalysed by 5-amino-6-(D-ribitylamino)uracil---L-tyrosine 4-hydroxyphenyl transferase: MSMTP_0957, MSMTP_0958.
(2) 5-Amino-5-(4-hydroxybenzyl)-6-(D-ribitylimino)-5,6-dihydrouracil <=> 7,8-Didemethyl-8-hydroxy-5-deazariboflavin. 5-Amino-5-(4-hydroxybenzyl)-6-(D-ribitylimino)-5,6-dihydrouracil + S-Adenosyl-L-methionine <=> 7,8-Didemethyl-8-hydroxy-5-deazariboflavin + Ammonia + L-Methionine + 5'-Deoxyadenosine (R12162, EC 4.3.1.32). Catalysed by 7,8-didemethyl-8-hydroxy-5-deazariboflavin synthase: MSMTP_0959.
(3) New starting compound: (2S)-2-Phospholactate <=> (2S)-Lactyl-2-diphospho-5'-guanosine. (2S)-2-Phospholactate + GTP <=> (2S)-Lactyl-2-diphospho-5'-guanosine + Diphosphate (R09397, EC 2.7.7.68). Catalysed by 2-phospho-L-lactate/phosphoenolpyruvate guanylyltransferase: MSMTP_0956.
(4) (2S)-Lactyl-2-diphospho-5'-guanosine + 7,8-Didemethyl-8-hydroxy-5-deazariboflavin <=> Coenzyme F420-0. 7,8-Didemethyl-8-hydroxy-5-deazariboflavin + (2S)-Lactyl-2-diphospho-5'-guanosine <=> Coenzyme F420-0 + GMP (R09398, EC 2.7.8.28). Catalysed by LPPG:FO 2-phospho-L-lactate transferase: MSMTP_2712.
(5) Coenzyme F420-0 <=> Coenzyme F420-1. Coenzyme F420-0 + GTP + L-Glutamate <=> Coenzyme F420-1 + GDP + Orthophosphate (R09399, EC 6.3.2.31). Catalysed by coenzyme F420-0:L-glutamate ligase / coenzyme F420-1:gamma-L-glutamate ligase: MSMTP_3136.
(6) Coenzyme F420-1 <=> Coenzyme F420. Coenzyme F420-1 + GTP + L-Glutamate <=> Coenzyme F420 + GDP + Orthophosphate (R09400, EC 6.3.2.34). Catalysed by coenzyme F420-0:L-glutamate ligase / coenzyme F420-1:gamma-L-glutamate ligase: MSMTP_3136.

Pentose bisphosphate pathway (nucleoside degradation), archaea, nucleoside/NMP => 3-PGA/glycerone phosphate (module M00968, complete in this genome)
(1) Uridine <=> alpha-D-Ribose 1-phosphate. Reaction R01876. No gene is listed for this step.
(2) New starting compound: Guanosine <=> alpha-D-Ribose 1-phosphate. Reaction R02147. No gene is listed for this step.
(3) alpha-D-Ribose 1-phosphate <=> D-Ribose 1,5-bisphosphate. Reaction R11535 or R13089. No gene is listed for this step.
(4) New starting compound: AMP <=> D-Ribose 1,5-bisphosphate. AMP + Orthophosphate <=> Adenine + D-Ribose 1,5-bisphosphate (R10836, EC 2.4.2.57). Catalysed by AMP phosphorylase: MSMTP_1230.
(5) New starting compound: CMP <=> D-Ribose 1,5-bisphosphate. CMP + Orthophosphate <=> Cytosine + D-Ribose 1,5-bisphosphate (R10837, EC 2.4.2.57). Catalysed by AMP phosphorylase: MSMTP_1230.
(6) New starting compound: UMP <=> D-Ribose 1,5-bisphosphate. UMP + Orthophosphate <=> Uracil + D-Ribose 1,5-bisphosphate (R10838, EC 2.4.2.57). Catalysed by AMP phosphorylase: MSMTP_1230.
(7) D-Ribose 1,5-bisphosphate <=> D-Ribulose 1,5-bisphosphate (R10555, EC 5.3.1.29). Catalysed by ribose 1,5-bisphosphate isomerase: MSMTP_2960.
(8) D-Ribulose 1,5-bisphosphate <=> 3-Phospho-D-glycerate. D-Ribulose 1,5-bisphosphate + Oxygen <=> 3-Phospho-D-glycerate + 2-Phosphoglycolate (R03140, EC 4.1.1.39). Catalysed by ribulose-bisphosphate carboxylase large chain: MSMTP_0091.
(9) From the product of step 7: D-Ribulose 1,5-bisphosphate <=> D-Ribulose 1-phosphate. Reaction R13090. No gene is listed for this step.
(10) D-Ribulose 1-phosphate <=> Glycerone phosphate. D-Ribulose 1-phosphate <=> Glycerone phosphate + Glycolaldehyde (R12696, EC 4.1.2.17). Catalysed by L-fuculose-phosphate aldolase: MSMTP_3030.

Methanofuran biosynthesis (module M00935, complete in this genome)
(1) D-Glyceraldehyde 3-phosphate <=> (5-Formylfuran-3-yl)methyl phosphate. (5-Formylfuran-3-yl)methyl phosphate + Orthophosphate + 2 H2O <=> 2 D-Glyceraldehyde 3-phosphate (R10935, EC 4.2.3.153). Catalysed by (5-formylfuran-3-yl)methyl phosphate synthase: MSMTP_0219.
(2) (5-Formylfuran-3-yl)methyl phosphate <=> [5-(Aminomethyl)furan-3-yl]methyl phosphate. (5-Formylfuran-3-yl)methyl phosphate + L-Alanine <=> [5-(Aminomethyl)furan-3-yl]methyl phosphate + Pyruvate (R11038, EC 2.6.1.108). Catalysed by (5-formylfuran-3-yl)methyl phosphate transaminase: MSMTP_2810.
(3) [5-(Aminomethyl)furan-3-yl]methyl phosphate <=> [5-(Aminomethyl)furan-3-yl]methyl diphosphate. [5-(Aminomethyl)furan-3-yl]methyl phosphate + ATP <=> [5-(Aminomethyl)furan-3-yl]methyl diphosphate + ADP (R11039, EC 2.7.4.31). Catalysed by 5-(aminomethyl)-3-furanmethanol phosphate kinase: MSMTP_0945.
(4) New starting compound: L-Tyrosine <=> Tyramine. L-Tyrosine <=> Tyramine + CO2 (R00736, EC 4.1.1.25). Catalysed by tyrosine decarboxylase / aspartate 1-decarboxylase: MSMTP_3249.
